Arginine and proline metabolism in Escherichia coli DEC7B
Subsystem of AGORA2 Escherichia coli DEC7B, a genome-scale metabolic model of Escherichia coli DEC7B, version 2.01. It holds 44 reactions and 65 genes.

- 1-Pyrroline-4-hydroxy-2-carboxylate + H2O + H+ <-> 2,5-Dioxopentanoate + Ammonium in the cytosol. 1-Pyrroline-4-hydroxy-2-carboxylate aminohydrolase (decyclizing) (EC 3.5.4.22), encoded by ECDEC7B_RS21405.
- 5-Deoxyadenosine + H2O -> 5-deoxyribose + Adenine in the cytosol. 5-deoxyadenosine nuclosidase, no gene assigned.
- trans-Aconitate + S-Adenosyl-L-methionine -> E-3-carboxy-2-pentenedioate 6-methyl ester + S-Adenosyl-L-homocysteine in the cytosol. Trans-aconitate methyltransferase (EC 2.1.1.144), encoded by ECDEC7B_RS16185 or WP_001286558.1.
- S-Adenosyl-L-methionine + [Myeline basic protein] L-arginine <-> S-Adenosyl-L-homocysteine + H+ + [Myeline basic protein] N(omega)-methyl-L-arginine in the cytosol. S-Adenosyl-L-methionine:[myelin-basic-protein]-arginine N-omega methyltransferase, encoded by WP_000096017.1.
- N(2)-acetyl-L-ornithine + 2-Oxoglutarate <-> 2-acetamido-5-oxopentanoate + L-glutamate in the cytosol. acetylornithine transaminase (EC 2.6.1.11), encoded by 868166.3.4188_7.peg.
- ATP + L-glutamate -> ADP + L-Glutamate 5-phosphate in the cytosol. glutamate 5-kinase (EC 2.7.2.11), encoded by 868166.3.233.peg.
- L-Glutamate 5-phosphate + H+ + NADPH <-> L-Glutamate 5-semialdehyde + NADP+ + phosphate in the cytosol. Glutamate-5-semialdehyde dehydrogenase, reversible (EC 1.2.1.41), encoded by 868166.3.234.peg.
- N(2)-acetyl-L-ornithine + L-glutamate <-> N-acetyl-L-glutamate(2-) + Ornithine in the cytosol. ornithine transacetylase (EC 2.3.1.35), encoded by 868166.3.4187.peg.
- N-acetyl-L-glutamate(2-) + ATP -> N-acetyl-L-gamma-glutamyl phosphate(3-) + ADP in the cytosol. acetylglutamate kinase (EC 2.7.2.8), encoded by (WP_001295507.1 or ECDEC7B_RS04165) or (WP_001295507.1 or ECDEC7B_RS04165).
- 4-Aminobutanoate + L-arginine <-> 4-Guanidinobutanoate + Ornithine in the cytosol. L-Arginine:glycine amidinotransferase, encoded by ECDEC7B_RS19515 or ECDEC7B_RS04225 or ECDEC7B_RS01965 or ECDEC7B_RS11435.
- 4-Guanidinobutanoate + H2O <-> 4-Aminobutanoate + Urea in the cytosol. 4-Guanidinobutanoate amidinohydrolase, encoded by WP_001301240.1 or ECDEC7B_RS21750.
- S-Adenosyl-L-methionine + H+ -> S-Adenosylmethioninamine + CO2 in the cytosol. Adenosylmethionine Decarboxylase (EC 4.1.1.50), encoded by ECDEC7B_RS23055.
- Allophanate + H2O + 3 H+ -> 2 CO2 + 2 Ammonium in the cytosol. allophanate hydrolase (EC 3.5.1.54), encoded by WP_000912724.1 or (ECDEC7B_RS20095 and ECDEC7B_RS20090).
- 4-Guanidinobutanamide + H2O -> 4-Guanidinobutanoate + Ammonium in the cytosol. amidase (EC 3.5.1.4), encoded by ECDEC7B_RS22535.
- H2O + 2-Phenylacetamide -> Ammonium + phenylacetate in the cytosol. amidase (EC 3.5.1.4), encoded by ECDEC7B_RS22535.
- Acetamide + H2O -> Acetate + Ammonium in the cytosol. amidase (EC 3.5.1.4), encoded by ECDEC7B_RS22535.
- Acrylamide + H2O -> acrylate + Ammonium in the cytosol. amidase (EC 3.5.1.4), encoded by ECDEC7B_RS22535.
- L-arginine + H+ -> agmatinium(2+) + CO2 in the cytosol. arginine decarboxylase (EC 4.1.1.19), encoded by ECDEC7B_RS03335 or ECDEC7B_RS09265 or (WP_000978651.1 or WP_001300904.1).
- agmatinium(2+) + H2O -> Putrescine + Urea in the cytosol. agmatinase (EC 3.5.3.11), encoded by WP_000105566.1 or ECDEC7B_RS09270.
- Putrescine + Spermidine <-> trimethylenediaminium + Homospermidine in the cytosol. Spermidine:putrescine 4-aminobutyltransferase, encoded by WP_001301270.1 or ECDEC7B_RS04265.
- 2 Putrescine <-> Homospermidine + Ammonium in the cytosol. Putrescine:putrescine 4-aminobutyltransferase (ammonia-forming), encoded by WP_001301270.1 or ECDEC7B_RS04265.
- 2-Oxoglutarate + Putrescine -> 4-Aminobutanal + L-glutamate in the cytosol. Putrescine Transaminase (EC 2.6.1.29), encoded by ECDEC7B_RS08565 or WP_001301395.1.
- L-arginine <-> D-arginine in the cytosol. Arginine racemase, encoded by ECDEC7B_RS11920 or ECDEC7B_RS04755.
- L-arginine + Succinyl-CoA -> CoA + H+ + N2-Succinyl-L-arginine in the cytosol. Arginine succinyltransferase (EC 2.3.1.109), encoded by WP_000989419.1 or ECDEC7B_RS14980.
- 2 H2O + 2 H+ + N2-Succinyl-L-arginine -> CO2 + 2 Ammonium + N2-Succinyl-L-ornithine in the cytosol. Succinylarginine dihydrolase (EC 2.6.1.69), encoded by WP_000995016.1 or ECDEC7B_RS14990.
- 2-Oxoglutarate + N2-Succinyl-L-ornithine -> L-glutamate + N2-Succinyl-L-glutamate 5-semialdehyde in the cytosol. Succinylornithine transaminase (EC 2.6.1.81), encoded by ECDEC7B_RS14975.
- H2O + NAD+ + N2-Succinyl-L-glutamate 5-semialdehyde -> 2 H+ + NADH + N2-Succinyl-L-glutamate in the cytosol. Succinylglutamic semialdehyde dehydrogenase (EC 1.2.1.71), encoded by ECDEC7B_RS14985.
- H2O + N2-Succinyl-L-glutamate -> L-glutamate + Succinate in the cytosol. Succinylglutamate desuccinylase (EC 3.5.1.96), encoded by (WP_000368506.1 or ECDEC7B_RS14995) or (ECDEC7B_RS14995 or WP_000368506.1).
- ATP + CO2 + Ammonium -> ADP + Carbamoyl phosphate + 2 H+ in the cytosol. Carbamate kinase, encoded by ECDEC7B_RS20885 or ECDEC7B_RS21805 or WP_000661619.1 or WP_000855384.1.
- N(2)-acetyl-L-ornithine + Carbamoyl phosphate -> N-Acetyl-L-citrulline + phosphate in the cytosol. N-acetylornithine carbamoyltransferase (EC 2.1.3.9), encoded by ECDEC7B_RS11430 or WP_000098614.1 or WP_000087280.1 or ECDEC7B_RS09280.
- creatinine + H2O + H+ <-> N-Methylhydantoin + Ammonium in the cytosol. Creatinine iminohydrolase, encoded by ECDEC7B_RS17185 or WP_001176295.1.
- 2-Oxoglutarate + erythro-4-hydroxy-L-glutamate(1-) -> 4-hydroxy-2-oxoglutarate(2-) + L-glutamate in the cytosol. L-Erythro-4-Hydroxyglutamate:2-Oxoglutarate Aminotransferase (EC 2.6.1.1), encoded by WP_000462687.1 or ECDEC7B_RS18725.
- 4-hydroxy-2-oxoglutarate(2-) <-> glyoxylate + Pyruvate in the cytosol. 2-dehydro-3-deoxy-phosphogluconate aldolase (EC 4.1.2.14), encoded by (ECDEC7B_RS14480 and ECDEC7B_RS14480) or ECDEC7B_RS14480.
- gamma-glutamyl-gamma-butyraldehyde + H2O + NADP+ <-> gamma-glutamyl-gamma aminobutyric acid + 2 H+ + NADPH in the cytosol. gamma-glutamyl-gamma aminobutyric acid dehydrogenase (EC 1.2.1.-), encoded by ECDEC7B_RS17065 or (WP_000799956.1 or WP_001289166.1 or ECDEC7B_RS06785).
- gamma-glutamyl-gamma-butyraldehyde + H2O + NAD+ <-> gamma-glutamyl-gamma aminobutyric acid + 2 H+ + NADH in the cytosol. Gamma-glutamyl-gamma aminobutyric acid dehydrogenase, NAD (EC 1.2.1.-), encoded by ECDEC7B_RS17065 or (WP_000799956.1 or WP_001289166.1 or ECDEC7B_RS06785).
- 5-Methylthioadenosine + H2O -> 5-Methylthio-D-ribose + Adenine in the cytosol. methylthioadenosine nucleosidase (EC 3.2.2.16), encoded by ECDEC7B_RS22865 and ECDEC7B_RS22865.
- NADP+ + L-proline <-> 1-Pyrroline-5-carboxylate + 2 H+ + NADPH in the cytosol. L-ProlineNADP+ 5-oxidoreductase (EC 1.5.1.2), encoded by ECDEC7B_RS21535 or WP_001295331.1.
- NAD+ + L-proline -> 1-Pyrroline-5-carboxylate + 2 H+ + NADH in the cytosol. L-ProlineNAD+ 5-Oxidoreductase (EC 1.5.1.2, 1.5.99.8), encoded by ECDEC7B_RS21535 or WP_001295331.1.
- FAD + L-proline -> 1-Pyrroline-5-carboxylate + FADH2 + H+ in the cytosol. Proline Dehydrogenase (EC 1.5.-.-, 1.5.99.8), encoded by ECDEC7B_RS18325.
- trans-4-hydroxy-L-proline + FAD <-> L-1-Pyrroline-3-hydroxy-5-carboxylate + FADH2 + H+ in the cytosol. Proline dehydrogenase (trans-4-Hydroxy-L-proline) (EC 1.5.99.8), encoded by ECDEC7B_RS18325.
- Glutathionylspermidine + H2O -> Reduced glutathione + Spermidine in the cytosol. Glutathionylspermidine amidase (EC 3.5.1.78), encoded by ECDEC7B_RS08955.
- ATP + Reduced glutathione + Spermidine -> ADP + Glutathionylspermidine + H+ + phosphate in the cytosol. Glutathionylspermidine synthetase (EC 6.3.1.8), encoded by ECDEC7B_RS08955.
- Acetyl-CoA + Spermidine -> N(1)-acetylspermidinium(2+) + CoA + H+ in the cytosol. Spermidine acetyltransferase (EC 2.3.1.57), encoded by ECDEC7B_RS15760 or WP_001138581.1.
- Acetyl-CoA + Spermidine -> CoA + H+ + N(8)-acetylspermidinium(2+) in the cytosol. Spermidine acetyltransferase (N8) (EC 2.3.1.57, 2.6.1.29), encoded by ECDEC7B_RS15760 or WP_001138581.1.